m9-EX_fer_e:2.91Context_Model (extrevaro/e-merlin): Cell Envelope Biosynthesis, O antigen Biosynthesis
Organism: Pseudomonas putida KT2440
7 reactions and 9 genes.
The model file names no subsystems; reactions are grouped by the subsystem or pathway that their identifiers have in BiGG, VMH, KEGG or MetaCyc, so a group may be only a fragment of its pathway.

reaction | equation | compartment | EC | gene rule | PMID
UACGAMDH2: UDP D GlcNAc 4 6 dehydratase | UDP-N-acetyl-D-glucosamine => H2O + UDP 2 acetamido 2 6 dideoxy D xylo 4 hexulose | cytosol | - | PP_1805 | -
UKQUIVORx: UDP 2 acetamido 2 6 dideoxy D xylo 4 hexulose | H+ + NADH + UDP 2 acetamido 2 6 dideoxy D xylo 4 hexulose => NAD+ + UDP 2 acetamido 2 deoxy D quinovose | cytosol | - | PP_1803 | -
UQUIVOT: UDP 2 acetamido 2 deoxy D quinovoseundecaprenylphosphate transferase | Undecaprenyl phosphate + UDP 2 acetamido 2 deoxy D quinovose => UMP C9H11N2O9P + Undecaprenyl diphospho 2 acetamido 2 deoxy D quinovose | cytosol | - | PP_1804 | -
OSKTpp: O specific antigen  B band  Pputida transport via flipase | Undecaprenyl diphospho 2 acetamido 2 deoxy D quinovose [cytosol] => Undecaprenyl diphospho 2 acetamido 2 deoxy D quinovose [periplasm] | several | - | - | -
PLPSLpp: Pseudomonas LPS O antigen ligase  periplasm | Lipopolysaccharide core Pputida + Undecaprenyl diphospho 2 acetamido 2 deoxy D quinovose => H+ + Lipopolysacharide LPS from P putida KT2440 + Undecaprenyl diphosphate | periplasm | - | PP_4936 | -
PLPSabctex: P putida exopolysacharide LPS   transport via ABC system  periplasm to extracellular | ATP C10H12N5O13P3 [cytosol] + H2O [cytosol] + Lipopolysacharide LPS from P putida KT2440 [periplasm] => ADP C10H12N5O10P2 [cytosol] + H+ [cytosol] + Lipopolysacharide LPS from P putida KT2440 [extracellular space] + Phosphate [cytosol] | several | - | PP_0953 and PP_0954 and PP_0955 and PP_0982 and PP_0983 | -
UKQUIVORy: UDP 2 acetamido 2 6 dideoxy D xylo 4 hexulose | H+ + NADPH + UDP 2 acetamido 2 6 dideoxy D xylo 4 hexulose => NADP+ + UDP 2 acetamido 2 deoxy D quinovose | cytosol | - | PP_1803 | -

Genes: PP_4936, PP_0953, PP_0954, PP_0955, PP_0982, PP_0983, PP_1805, PP_1803, PP_1804